AGORA2 Enterococcus faecium E980: Fatty acid synthesis
Organism: Enterococcus faecium E980
109 reactions and 7 genes.

- 2-methylpropionyl-ACP,isobutyryl-ACP + H+ + Malonyl-[acyl-carrier protein] => 4-methyl-3-oxo-pentanoyl-ACP + acyl carrier protein + CO2 in the cytosol. 2-methylpropionyl-ACPmalonyl-[acyl-carrier-protein] C-acyltransferase (decarboxylating) (EC 2.3.1.41), encoded by EFME980_RS07630 and EFME980_RS07650. MetaNetX MNXR47568.
- 4-methyl-3-oxo-pentanoyl-ACP + H+ + NADPH <=> 4-methyl-3-hydroxy-pentanoyl-ACP + NADP+ in the cytosol. 4-methyl-3-oxo-pentanoyl-ACPNADP+ oxidoreductase (EC 1.1.1.100), encoded by EFME980_RS07645 or EFME980_RS06545. MetaNetX MNXR27684.
- 3-methylbutanoyl-ACP,isovaleryl-ACP + H+ + Malonyl-[acyl-carrier protein] => 5-methyl-3-oxo-hexanoyl-ACP + acyl carrier protein + CO2 in the cytosol. 3-methylbutanoyl-ACPmalonyl-[acyl-carrier-protein] C-acyltransferase (decarboxylating) (EC 2.3.1.41), encoded by EFME980_RS07630 and EFME980_RS07650. MetaNetX MNXR47561.
- 5-methyl-3-oxo-hexanoyl-ACP + H+ + NADPH <=> 5-methyl-3-hydroxy-hexanoyl-ACP + NADP+ in the cytosol. 5-methyl-3-oxo-hexanoyl-ACPNADP+ oxidoreductase (EC 1.1.1.100), encoded by EFME980_RS06545 or EFME980_RS07645. MetaNetX MNXR27659.
- 5-methyl-3-hydroxy-hexanoyl-ACP => 5-methyl-trans-hex-2-enoyl-ACP + H2O in the cytosol. 5-methyl-3-hydroxy-hexanoyl-ACP hydro-lyase (EC 4.2.1.59), no gene assigned. MetaNetX MNXR27660.
- 5-methyl-trans-hex-2-enoyl-ACP + H+ + NADH => 5-methyl-hexanoyl-ACP + NAD+ in the cytosol. 5-methyl-trans-hex-2-enoyl-ACPNAD+ oxidoreductase (A-specific) (EC 1.3.1.9), encoded by EFME980_RS05620. MetaNetX MNXR27713.
- 5-methyl-hexanoyl-ACP + H+ + Malonyl-[acyl-carrier protein] => 7-methyl-3-oxo-octanoyl-ACP + acyl carrier protein + CO2 in the cytosol. 5-methyl-hexanoyl-ACPmalonyl-[acyl-carrier-protein] C-acyltransferase (decarboxylating) (EC 2.3.1.41), encoded by EFME980_RS07630 and EFME980_RS07650. MetaNetX MNXR47562.
- 7-methyl-3-oxo-octanoyl-ACP + H+ + NADPH <=> 7-methyl-3-hydroxy-octanoyl-ACP + NADP+ in the cytosol. 7-methyl-3-oxo-octanoyl-ACPNADP+ oxidoreductase (EC 1.1.1.100), encoded by EFME980_RS06545 or EFME980_RS07645. MetaNetX MNXR27663.
- 7-methyl-3-hydroxy-octanoyl-ACP => 7-methyl-trans-oct-2-enoyl-ACP + H2O in the cytosol. 7-methyl-3-hydroxy-octanoyl-ACP hydro-lyase (EC 4.2.1.59), no gene assigned. MetaNetX MNXR27664.
- 7-methyl-trans-oct-2-enoyl-ACP + H+ + NADH => 7-methyl-octanoyl-ACP + NAD+ in the cytosol. 7-methyl-trans-oct-2-enoyl-ACPNAD+ oxidoreductase (A-specific) (EC 1.3.1.9), encoded by EFME980_RS05620. MetaNetX MNXR27714.
- 7-methyl-octanoyl-ACP + H+ + Malonyl-[acyl-carrier protein] => 9-methyl-3-oxo-decanoyl-ACP + acyl carrier protein + CO2 in the cytosol. 7-methyl-octanoyl-ACPmalonyl-[acyl-carrier-protein] C-acyltransferase (decarboxylating) (EC 2.3.1.41), encoded by EFME980_RS07630 and EFME980_RS07650. MetaNetX MNXR47563.
- 9-methyl-3-oxo-decanoyl-ACP + H+ + NADPH <=> 9-methyl-3-hydroxy-decanoyl-ACP + NADP+ in the cytosol. 9-methyl-3-oxo-decanoyl-ACPNADP+ oxidoreductase (EC 1.1.1.100), encoded by EFME980_RS06545 or EFME980_RS07645. MetaNetX MNXR27667.
- 9-methyl-3-hydroxy-decanoyl-ACP => 9-methyl-trans-dec-2-enoyl-ACP + H2O in the cytosol. 9-methyl-3-hydroxy-decanoyl-ACP hydro-lyase (EC 4.2.1.59), no gene assigned. MetaNetX MNXR27668.
- 9-methyl-trans-dec-2-enoyl-ACP + H+ + NADH => 9-methyl-decanoyl-ACP + NAD+ in the cytosol. 9-methyl-trans-dec-2-enoyl-ACPNAD+ oxidoreductase (A-specific) (EC 1.3.1.9), encoded by EFME980_RS05620. MetaNetX MNXR27715.
- 9-methyl-decanoyl-ACP + H+ + Malonyl-[acyl-carrier protein] => 11-methyl-3-oxo-dodecanoyl-ACP + acyl carrier protein + CO2 in the cytosol. 9-methyl-decanoyl-ACPmalonyl-[acyl-carrier-protein] C-acyltransferase (decarboxylating) (EC 2.3.1.41), encoded by EFME980_RS07630 and EFME980_RS07650. MetaNetX MNXR47564.
- 11-methyl-3-oxo-dodecanoyl-ACP + H+ + NADPH <=> 11-methyl-3-hydroxy-dodecanoyl-ACP + NADP+ in the cytosol. 11-methyl-3-oxo-dodecanoyl-ACPNADP+ oxidoreductase (EC 1.1.1.100), encoded by EFME980_RS06545 or EFME980_RS07645. MetaNetX MNXR27671.
- 11-methyl-3-hydroxy-dodecanoyl-ACP => 11-methyl-trans-dodec-2-enoyl-ACP + H2O in the cytosol. 11-methyl-3-hydroxy-dodecanoyl-ACP hydro-lyase (EC 4.2.1.59), no gene assigned. MetaNetX MNXR27672.
- 11-methyl-trans-dodec-2-enoyl-ACP + H+ + NADH => 11-methyl-dodecanoyl-ACP + NAD+ in the cytosol. 11-methyl-trans-dodec-2-enoyl-ACPNAD+ oxidoreductase (A-specific) (EC 1.3.1.9), encoded by EFME980_RS05620. MetaNetX MNXR27716.
- 11-methyl-dodecanoyl-ACP + H+ + Malonyl-[acyl-carrier protein] => 13-methyl-3-oxo-tetra-decanoyl-ACP + acyl carrier protein + CO2 in the cytosol. 11-methyl-dodecanoyl-ACPmalonyl-[acyl-carrier-protein] C-acyltransferase (decarboxylating) (EC 2.3.1.41), encoded by EFME980_RS07650 and EFME980_RS07630. MetaNetX MNXR47565.
- 13-methyl-3-oxo-tetra-decanoyl-ACP + H+ + NADPH <=> 13-methyl-3-hydroxy-tetra-decanoyl-ACP + NADP+ in the cytosol. 13-methyl-3-oxo-tetra-decanoyl-ACPNADP+ oxidoreductase (EC 1.1.1.100), encoded by EFME980_RS06545 or EFME980_RS07645. MetaNetX MNXR27675.
- 13-methyl-3-hydroxy-tetra-decanoyl-ACP => 13-methyl-trans-tetra-dec-2-enoyl-ACP + H2O in the cytosol. 13-methyl-3-hydroxy-tetra-decanoyl-ACP hydro-lyase (EC 4.2.1.59), no gene assigned. MetaNetX MNXR27676.
- 13-methyl-trans-tetra-dec-2-enoyl-ACP + H+ + NADH => 13-methyl-tetra-decanoyl-ACP + NAD+ in the cytosol. 13-methyl-trans-tetra-dec-2-enoyl-ACPNAD+ oxidoreductase (A-specific) (EC 1.3.1.9), encoded by EFME980_RS05620. MetaNetX MNXR27717.
- 13-methyl-tetra-decanoyl-ACP + H+ + Malonyl-[acyl-carrier protein] => 15-methyl-3-oxo-hexa-decanoyl-ACP + acyl carrier protein + CO2 in the cytosol. 13-methyl-tetra-decanoyl-ACPmalonyl-[acyl-carrier-protein] C-acyltransferase (decarboxylating) (EC 2.3.1.41), encoded by EFME980_RS07650 and EFME980_RS07630. MetaNetX MNXR47566.
- 15-methyl-3-oxo-hexa-decanoyl-ACP + H+ + NADPH <=> 15-methyl-3-hydroxy-hexa-decanoyl-ACP + NADP+ in the cytosol. 15-methyl-3-oxo-hexa-decanoyl-ACPNADP+ oxidoreductase (EC 1.1.1.100), encoded by EFME980_RS07645 or EFME980_RS06545. MetaNetX MNXR27679.
- 15-methyl-3-hydroxy-hexa-decanoyl-ACP => 15-methyl-trans-hexa-dec-2-enoyl-ACP + H2O in the cytosol. 15-methyl-3-hydroxy-hexa-decanoyl-ACP hydro-lyase (EC 4.2.1.59), no gene assigned. MetaNetX MNXR27680.
- 15-methyl-trans-hexa-dec-2-enoyl-ACP + H+ + NADH => 15-methyl-hexa-decanoyl-ACP + NAD+ in the cytosol. 15-methyl-trans-hexa-dec-2-enoyl-ACPNAD+ oxidoreductase (A-specific) (EC 1.3.1.9), encoded by EFME980_RS05620. MetaNetX MNXR27718.
- 2-methylbutanoyl-ACP,2-methylbutyryl-ACP + H+ + Malonyl-[acyl-carrier protein] => 4-methyl-3-oxo-hexanoyl-ACP + acyl carrier protein + CO2 in the cytosol. 4-methyl-3-oxo-hexanoyl-ACPmalonyl-[acyl-carrier-protein] C-acyltransferase (decarboxylating) (EC 2.3.1.41), encoded by EFME980_RS07630 and EFME980_RS07650. MetaNetX MNXR47554.
- 4-methyl-3-oxo-hexanoyl-ACP + H+ + NADPH <=> 4-methyl-3-hydroxy-hexanoyl-ACP + NADP+ in the cytosol. 4-methyl-3-oxo-hexanoyl-ACPNADP+ oxidoreductase (EC 1.1.1.100), encoded by EFME980_RS07645 or EFME980_RS06545. MetaNetX MNXR27634.
- 4-methyl-3-hydroxy-hexanoyl-ACP => 4-methyl-trans-hex-2-enoyl-ACP + H2O in the cytosol. 4-methyl-3-hydroxy-hexanoyl-ACP hydro-lyase (EC 4.2.1.59), no gene assigned. MetaNetX MNXR27635.
- 4-methyl-trans-hex-2-enoyl-ACP + H+ + NADH => 4-methyl-hexanoyl-ACP + NAD+ in the cytosol. 4-methyl-trans-hex-2-enoyl-ACPNAD+ oxidoreductase (A-specific) (EC 1.3.1.9), encoded by EFME980_RS05620. MetaNetX MNXR27707.
- 4-methyl-hexanoyl-ACP + H+ + Malonyl-[acyl-carrier protein] => 6-methyl-3-oxo-octanoyl-ACP + acyl carrier protein + CO2 in the cytosol. 4-methyl-hexanoyl-ACPmalonyl-[acyl-carrier-protein] C-acyltransferase (decarboxylating) (EC 2.3.1.41), encoded by EFME980_RS07650 and EFME980_RS07630. MetaNetX MNXR47555.
- 6-methyl-3-oxo-octanoyl-ACP + H+ + NADPH <=> 6-methyl-3-hydroxy-octanoyl-ACP + NADP+ in the cytosol. 6-methyl-3-oxo-octanoyl-ACPNADP+ oxidoreductase (EC 1.1.1.100), encoded by EFME980_RS07645 or EFME980_RS06545. MetaNetX MNXR27638.
- 6-methyl-3-hydroxy-octanoyl-ACP => 6-methyl-trans-oct-2-enoyl-ACP + H2O in the cytosol. 6-methyl-3-hydroxy-octanoyl-ACP hydro-lyase (EC 4.2.1.59), no gene assigned. MetaNetX MNXR27639.
- 6-methyl-trans-oct-2-enoyl-ACP + H+ + NADH => 6-methyl-octanoyl-ACP + NAD+ in the cytosol. 6-methyl-trans-oct-2-enoyl-ACPNAD+ oxidoreductase (A-specific) (EC 1.3.1.9), encoded by EFME980_RS05620. MetaNetX MNXR27708.
- 6-methyl-octanoyl-ACP + H+ + Malonyl-[acyl-carrier protein] => 8-methyl-3-oxo-decanoyl-ACP + acyl carrier protein + CO2 in the cytosol. 6-methyl-octanoyl-ACPmalonyl-[acyl-carrier-protein] C-acyltransferase (decarboxylating) (EC 2.3.1.41), encoded by EFME980_RS07630 and EFME980_RS07650. MetaNetX MNXR47556.
- 8-methyl-3-oxo-decanoyl-ACP + H+ + NADPH <=> 8-methyl-3-hydroxy-decanoyl-ACP + NADP+ in the cytosol. 8-methyl-3-oxo-decanoyl-ACPNADP+ oxidoreductase (EC 1.1.1.100), encoded by EFME980_RS07645 or EFME980_RS06545. MetaNetX MNXR27642.
- 8-methyl-3-hydroxy-decanoyl-ACP => 8-methyl-trans-dec-2-enoyl-ACP + H2O in the cytosol. 8-methyl-3-hydroxy-decanoyl-ACP hydro-lyase (EC 4.2.1.59), no gene assigned. MetaNetX MNXR27643.
- 8-methyl-trans-dec-2-enoyl-ACP + H+ + NADH => 8-methyl-decanoyl-ACP + NAD+ in the cytosol. 8-methyl-trans-dec-2-enoyl-ACPNAD+ oxidoreductase (A-specific) (EC 1.3.1.9), encoded by EFME980_RS05620. MetaNetX MNXR27709.
- 8-methyl-decanoyl-ACP + H+ + Malonyl-[acyl-carrier protein] => 10-methyl-3-oxo-dodecanoyl-ACP + acyl carrier protein + CO2 in the cytosol. 8-methyl-decanoyl-ACPmalonyl-[acyl-carrier-protein] C-acyltransferase (decarboxylating) (EC 2.3.1.41), encoded by EFME980_RS07650 and EFME980_RS07630. MetaNetX MNXR47557.
- 10-methyl-3-oxo-dodecanoyl-ACP + H+ + NADPH <=> 10-methyl-3-hydroxy-dodecanoyl-ACP + NADP+ in the cytosol. 10-methyl-3-oxo-dodecanoyl-ACPNADP+ oxidoreductase (EC 1.1.1.100), encoded by EFME980_RS07645 or EFME980_RS06545. MetaNetX MNXR27646.
- 10-methyl-3-hydroxy-dodecanoyl-ACP => 10-methyl-trans-dodec-2-enoyl-ACP + H2O in the cytosol. 10-methyl-3-hydroxy-dodecanoyl-ACP hydro-lyase (EC 4.2.1.59), no gene assigned. MetaNetX MNXR27647.
- 10-methyl-trans-dodec-2-enoyl-ACP + H+ + NADH => 10-methyl-dodecanoyl-ACP + NAD+ in the cytosol. 10-methyl-trans-dodec-2-enoyl-ACPNAD+ oxidoreductase (A-specific) (EC 1.3.1.9), encoded by EFME980_RS05620. MetaNetX MNXR27710.
- 10-methyl-dodecanoyl-ACP + H+ + Malonyl-[acyl-carrier protein] => 12-methyl-3-oxo-tetra-decanoyl-ACP + acyl carrier protein + CO2 in the cytosol. 10-methyl-dodecanoyl-ACPmalonyl-[acyl-carrier-protein] C-acyltransferase (decarboxylating) (EC 2.3.1.41), encoded by EFME980_RS07630 and EFME980_RS07650. MetaNetX MNXR47558.
- 12-methyl-3-oxo-tetra-decanoyl-ACP + H+ + NADPH <=> 12-methyl-3-hydroxy-tetra-decanoyl-ACP + NADP+ in the cytosol. 12-methyl-3-oxo-tetra-decanoyl-ACPNADP+ oxidoreductase (EC 1.1.1.100), encoded by EFME980_RS07645 or EFME980_RS06545. MetaNetX MNXR27650.
- 12-methyl-3-hydroxy-tetra-decanoyl-ACP => 12-methyl-trans-tetra-dec-2-enoyl-ACP + H2O in the cytosol. 12-methyl-3-hydroxy-tetra-decanoyl-ACP hydro-lyase (EC 4.2.1.59), no gene assigned. MetaNetX MNXR27651.
- 12-methyl-trans-tetra-dec-2-enoyl-ACP + H+ + NADH => 12-methyl-tetra-decanoyl-ACP + NAD+ in the cytosol. 12-methyl-trans-tetra-dec-2-enoyl-ACPNAD+ oxidoreductase (A-specific) (EC 1.3.1.9), encoded by EFME980_RS05620. MetaNetX MNXR27711.
- 12-methyl-tetra-decanoyl-ACP + H+ + Malonyl-[acyl-carrier protein] => 14-methyl-3-oxo-hexa-decanoyl-ACP + acyl carrier protein + CO2 in the cytosol. 12-methyl-tetra-decanoyl-ACPmalonyl-[acyl-carrier-protein] C-acyltransferase (decarboxylating) (EC 2.3.1.41), encoded by EFME980_RS07650 and EFME980_RS07630. MetaNetX MNXR47559.
- 14-methyl-3-oxo-hexa-decanoyl-ACP + H+ + NADPH <=> 14-methyl-3-hydroxy-hexa-decanoyl-ACP + NADP+ in the cytosol. 14-methyl-3-oxo-hexa-decanoyl-ACPNADP+ oxidoreductase (EC 1.1.1.100), encoded by EFME980_RS06545 or EFME980_RS07645. MetaNetX MNXR27654.
- 14-methyl-3-hydroxy-hexa-decanoyl-ACP => 14-methyl-trans-hexa-dec-2-enoyl-ACP + H2O in the cytosol. 14-methyl-3-hydroxy-hexa-decanoyl-ACP hydro-lyase (EC 4.2.1.59), no gene assigned. MetaNetX MNXR27655.
- 14-methyl-trans-hexa-dec-2-enoyl-ACP + H+ + NADH => 14-methyl-hexa-decanoyl-ACP + NAD+ in the cytosol. 14-methyl-trans-hexa-dec-2-enoyl-ACPNAD+ oxidoreductase (A-specific) (EC 1.3.1.9), encoded by EFME980_RS05620. MetaNetX MNXR27712.
- H+ + NADH + trans-Dec-2-enoyl-[acyl-carrier protein] => Decanoyl-ACP (n-C10:0ACP) + NAD+ in the cytosol. enoyl-[acyl-carrier-protein] reductase (NADH) (n-C10:0) (EC 1.3.1.9), encoded by EFME980_RS05620. MetaNetX MNXR68768.
- Decanoyl-ACP (n-C10:0ACP) + H+ + Malonyl-[acyl-carrier protein] => 3-Oxododecanoyl-[acyl-carrier protein] + acyl carrier protein + CO2 in the cytosol. 3-oxoacyl-[acyl-carrier-protein] synthase (n-C12:0) (EC 2.3.1.41), encoded by EFME980_RS07630 and EFME980_RS07650. MetaNetX MNXR81381.
- 3-Oxododecanoyl-[acyl-carrier protein] + H+ + NADPH <=> (R)-3-Hydroxydodecanoyl-[acyl-carrier protein] + NADP+ in the cytosol. 3-oxoacyl-[acyl-carrier-protein] reductase (n-C12:0) (EC 1.1.1.100), encoded by EFME980_RS06545 or EFME980_RS07645. MetaNetX MNXR68184.
- 10-methyl-trans-undec-2-enoyl-ACP + H+ + NADH => 10-methyl-undecanoyl-ACP + NAD+ in the cytosol. 10-methyl-trans-undec-2-enoyl-ACPNAD+ oxidoreductase (A-specific) (EC 1.3.1.9), encoded by EFME980_RS05620. MetaNetX MNXR27722.
- 10-methyl-undecanoyl-ACP + H+ + Malonyl-[acyl-carrier protein] => 12-methyl-3-oxo-tridecanoyl-ACP + acyl carrier protein + CO2 in the cytosol. 10-methyl-undecanoyl-ACPmalonyl-[acyl-carrier-protein] C-acyltransferase (decarboxylating) (EC 2.3.1.41), encoded by EFME980_RS07630 and EFME980_RS07650. MetaNetX MNXR47572.
- 12-methyl-3-oxo-tridecanoyl-ACP + H+ + NADPH <=> 12-methyl-3-hydroxy-tridecanoyl-ACP + NADP+ in the cytosol. 12-methyl-3-oxo-tridecanoyl-ACPNADP+ oxidoreductase (EC 1.1.1.100), encoded by EFME980_RS07645 or EFME980_RS06545. MetaNetX MNXR27700.
- H+ + NADH + trans-Dodec-2-enoyl-[acyl-carrier protein] => Dodecanoyl-ACP (n-C12:0ACP) + NAD+ in the cytosol. enoyl-[acyl-carrier-protein] reductase (NADH) (n-C12:0) (EC 1.3.1.9), encoded by EFME980_RS05620. MetaNetX MNXR68770.
- Dodecanoyl-ACP (n-C12:0ACP) + H+ + Malonyl-[acyl-carrier protein] => 3-Oxotetradecanoyl-[acyl-carrier protein] + acyl carrier protein + CO2 in the cytosol. 3-oxoacyl-[acyl-carrier-protein] synthase (n-C14:0) (EC 2.3.1.41), encoded by EFME980_RS07650 and EFME980_RS07630. MetaNetX MNXR81382.
- 3-Oxotetradecanoyl-[acyl-carrier protein] + H+ + NADPH <=> (R)-3-Hydroxytetradecanoyl-[acyl-carrier protein] + NADP+ in the cytosol. 3-oxoacyl-[acyl-carrier-protein] reductase (n-C14:0) (EC 1.1.1.100), encoded by EFME980_RS06545 or EFME980_RS07645. MetaNetX MNXR68185.
- 12-methyl-trans-tridec-2-enoyl-ACP + H+ + NADH => 12-methyl-tridecanoyl-ACP + NAD+ in the cytosol. 12-methyl-trans-tridec-2-enoyl-ACPNAD+ oxidoreductase (A-specific) (EC 1.3.1.9), encoded by EFME980_RS05620. MetaNetX MNXR27723.
- 12-methyl-tridecanoyl-ACP + H+ + Malonyl-[acyl-carrier protein] => 14-methyl-3-oxo-pentadecanoyl-ACP + acyl carrier protein + CO2 in the cytosol. 12-methyl-tridecanoyl-ACPmalonyl-[acyl-carrier-protein] C-acyltransferase (decarboxylating) (EC 2.3.1.41), encoded by EFME980_RS07630 and EFME980_RS07650. MetaNetX MNXR47573.
- 14-methyl-3-oxo-pentadecanoyl-ACP + H+ + NADPH <=> 14-methyl-3-hydroxy-pentadecanoyl-ACP + NADP+ in the cytosol. 14-methyl-3-oxo-pentadecanoyl-ACPNADP+ oxidoreductase (EC 1.1.1.100), encoded by EFME980_RS06545 or EFME980_RS07645. MetaNetX MNXR27704.
- H+ + NADH + trans-Tetradec-2-enoyl-[acyl-carrier protein] => Myristoyl-ACP (n-C14:0ACP) + NAD+ in the cytosol. enoyl-[acyl-carrier-protein] reductase (NADH) (n-C14:0) (EC 1.3.1.9), encoded by EFME980_RS05620. MetaNetX MNXR68773.
- H+ + Malonyl-[acyl-carrier protein] + Myristoyl-ACP (n-C14:0ACP) => 3-Oxohexadecanoyl-[acyl-carrier protein] + acyl carrier protein + CO2 in the cytosol. 3-oxoacyl-[acyl-carrier-protein] synthase (n-C16:0) (EC 2.3.1.41), encoded by EFME980_RS07630 and EFME980_RS07650. MetaNetX MNXR81383.
- 3-Oxohexadecanoyl-[acyl-carrier protein] + H+ + NADPH <=> R-3-hydroxypalmitoyl-[acyl-carrier protein] + NADP+ in the cytosol. 3-oxoacyl-[acyl-carrier-protein] reductase (n-C16:0) (EC 1.1.1.100), encoded by EFME980_RS07645 or EFME980_RS06545. MetaNetX MNXR68186.
- 14-methyl-trans-pentadec-2-enoyl-ACP + H+ + NADH => 14-methyl-pentadecanoyl-ACP + NAD+ in the cytosol. 14-methyl-trans-pentadec-2-enoyl-ACPNAD+ oxidoreductase (A-specific) (EC 1.3.1.9), encoded by EFME980_RS05620. MetaNetX MNXR27724.
- H+ + NADH + trans-Hexadec-2-enoyl-[acyl-carrier protein] => NAD+ + Palmitoyl-ACP (n-C16:0ACP) in the cytosol. enoyl-[acyl-carrier-protein] reductase (NADH) (n-C16:0) (EC 1.3.1.9), encoded by EFME980_RS05620. MetaNetX MNXR74372.
- H+ + Malonyl-[acyl-carrier protein] + Palmitoyl-ACP (n-C16:0ACP) => 3-Oxooctadecanoyl-[acyl-carrier protein] + acyl carrier protein + CO2 in the cytosol. 3-oxoacyl-[acyl-carrier-protein] synthase (n-C18:0) (EC 2.3.1.41), encoded by EFME980_RS07630 and EFME980_RS07650. MetaNetX MNXR79893.
- 3-Oxooctadecanoyl-[acyl-carrier protein] + H+ + NADPH <=> (R)-3-Hydroxyoctadecanoyl-[acyl-carrier protein] + NADP+ in the cytosol. 3-oxoacyl-[acyl-carrier-protein] reductase (n-C18:0) (EC 1.1.1.100), encoded by EFME980_RS07645 or EFME980_RS06545. MetaNetX MNXR27735.
- H+ + NADH + trans-octadec-2-enoyl-[acyl-carrier protein] => NAD+ + Octadecanoyl-ACP (n-C18:0ACP) in the cytosol. enoyl-[acyl-carrier-protein] reductase (NADH) (n-C18:0) (EC 1.3.1.9), encoded by EFME980_RS05620. MetaNetX MNXR27738.
- But-2-enoyl-[acyl-carrier protein] + H+ + NADH => Butyryl-ACP (n-C4:0ACP) + NAD+ in the cytosol. enoyl-[acyl-carrier-protein] reductase (NADH) (n-C4:0) (EC 1.3.1.9), encoded by EFME980_RS05620.
- Butyryl-ACP (n-C4:0ACP) + H+ + Malonyl-[acyl-carrier protein] => 3-Oxohexanoyl-[acyl-carrier protein] + acyl carrier protein + CO2 in the cytosol. 3-oxoacyl-[acyl-carrier-protein] synthase (n-C6:0) (EC 2.3.1.41), encoded by EFME980_RS07650 and EFME980_RS07630. MetaNetX MNXR81385.
- 3-Oxohexanoyl-[acyl-carrier protein] + H+ + NADPH <=> (R)-3-Hydroxyhexanoyl-[acyl-carrier protein] + NADP+ in the cytosol. 3-oxoacyl-[acyl-carrier-protein] reductase (n-C6:0) (EC 1.1.1.100), encoded by EFME980_RS07645 or EFME980_RS06545. MetaNetX MNXR68190.
- 4-methyl-trans-pent-2-enoyl-ACP + H+ + NADH => 4-methyl-pentanoyl-ACP + NAD+ in the cytosol. 4-methyl-trans-pent-2-enoyl-ACPNAD+ oxidoreductase (A-specific) (EC 1.3.1.9), encoded by EFME980_RS05620. MetaNetX MNXR27719.
- 4-methyl-pentanoyl-ACP + H+ + Malonyl-[acyl-carrier protein] => 6-methyl-3-oxo-heptanoyl-ACP + acyl carrier protein + CO2 in the cytosol. 4-methyl-pentanoyl-ACPmalonyl-[acyl-carrier-protein] C-acyltransferase (decarboxylating) (EC 2.3.1.41), encoded by EFME980_RS07650 and EFME980_RS07630. MetaNetX MNXR47569.
- 6-methyl-3-oxo-heptanoyl-ACP + H+ + NADPH <=> 6-methyl-3-hydroxy-heptanoyl-ACP + NADP+ in the cytosol. 6-methyl-3-oxo-heptanoyl-ACPNADP+ oxidoreductase (EC 1.1.1.100), encoded by EFME980_RS06545 or EFME980_RS07645. MetaNetX MNXR27688.
- H+ + NADH + trans-Hex-2-enoyl-[acyl-carrier protein] => Hexanoyl-ACP (n-C6:0ACP) + NAD+ in the cytosol. enoyl-[acyl-carrier-protein] reductase (NADH) (n-C6:0) (EC 1.3.1.9), encoded by EFME980_RS05620. MetaNetX MNXR68780.
- H+ + Hexanoyl-ACP (n-C6:0ACP) + Malonyl-[acyl-carrier protein] => 3-Oxooctanoyl-[acyl-carrier protein] + acyl carrier protein + CO2 in the cytosol. 3-oxoacyl-[acyl-carrier-protein] synthase (n-C8:0) (EC 2.3.1.41), encoded by EFME980_RS07630 and EFME980_RS07650. MetaNetX MNXR81386.
- 3-Oxooctanoyl-[acyl-carrier protein] + H+ + NADPH <=> (R)-3-Hydroxyoctanoyl-[acyl-carrier protein] + NADP+ in the cytosol. 3-oxoacyl-[acyl-carrier-protein] reductase (n-C8:0) (EC 1.1.1.100), encoded by EFME980_RS07645 or EFME980_RS06545. MetaNetX MNXR68191.
- 6-methyl-trans-hept-2-enoyl-ACP + H+ + NADH => 6-methyl-heptanoyl-ACP + NAD+ in the cytosol. 6-methyl-trans-hept-2-enoyl-ACPNAD+ oxidoreductase (A-specific) (EC 1.3.1.9), encoded by EFME980_RS05620. MetaNetX MNXR27720.
- 6-methyl-heptanoyl-ACP + H+ + Malonyl-[acyl-carrier protein] => 8-methyl-3-oxo-nonanoyl-ACP + acyl carrier protein + CO2 in the cytosol. 6-methyl-heptanoyl-ACPmalonyl-[acyl-carrier-protein] C-acyltransferase (decarboxylating) (EC 2.3.1.41), encoded by EFME980_RS07630 and EFME980_RS07650. MetaNetX MNXR47570.
- 8-methyl-3-oxo-nonanoyl-ACP + H+ + NADPH <=> 8-methyl-3-hydroxy-nonanoyl-ACP + NADP+ in the cytosol. 8-methyl-3-oxo-nonanoyl-ACPNADP+ oxidoreductase (EC 1.1.1.100), encoded by EFME980_RS06545 or EFME980_RS07645. MetaNetX MNXR27692.
- H+ + NADH + trans-Oct-2-enoyl-[acyl-carrier protein] => NAD+ + Octanoyl-ACP (n-C8:0ACP) in the cytosol. enoyl-[acyl-carrier-protein] reductase (NADH) (n-C8:0) (EC 1.3.1.9), encoded by EFME980_RS05620. MetaNetX MNXR68782.
- H+ + Malonyl-[acyl-carrier protein] + Octanoyl-ACP (n-C8:0ACP) => 3-Oxodecanoyl-[acyl-carrier protein] + acyl carrier protein + CO2 in the cytosol. 3-oxoacyl-[acyl-carrier-protein] synthase (n-C10:0) (EC 2.3.1.41), encoded by EFME980_RS07630 and EFME980_RS07650. MetaNetX MNXR81380.
- 3-Oxodecanoyl-[acyl-carrier protein] + H+ + NADPH <=> (R)-3-Hydroxydecanoyl-[acyl-carrier protein] + NADP+ in the cytosol. 3-oxoacyl-[acyl-carrier-protein] reductase (n-C10:0) (EC 1.1.1.100), encoded by EFME980_RS07645 or EFME980_RS06545. MetaNetX MNXR68183.
- 8-methyl-trans-non-2-enoyl-ACP + H+ + NADH => 8-methyl-nonanoyl-ACP + NAD+ in the cytosol. 8-methyl-trans-non-2-enoyl-ACPNAD+ oxidoreductase (A-specific) (EC 1.3.1.9), encoded by EFME980_RS05620. MetaNetX MNXR27721.
- 8-methyl-nonanoyl-ACP + H+ + Malonyl-[acyl-carrier protein] => 10-methyl-3-oxo-undecanoyl-ACP + acyl carrier protein + CO2 in the cytosol. 8-methyl-nonanoyl-ACPmalonyl-[acyl-carrier-protein] C-acyltransferase (decarboxylating) (EC 2.3.1.41), encoded by EFME980_RS07650 and EFME980_RS07630. MetaNetX MNXR47571.
- 10-methyl-3-oxo-undecanoyl-ACP + H+ + NADPH <=> 10-methyl-3-hydroxy-undecanoyl-ACP + NADP+ in the cytosol. 10-methyl-3-oxo-undecanoyl-ACPNADP+ oxidoreductase (EC 1.1.1.100), encoded by EFME980_RS06545 or EFME980_RS07645. MetaNetX MNXR27696.
- (S)-3-hydroxybutanoyl-CoA(4-) <=> crotonoyl-CoA(4-) + H2O in the cytosol. 3-hydroxyacyl-CoA dehydratase (3-hydroxybutanoyl-CoA) (EC 4.2.1.17), encoded by WP_002291977.1. MetaNetX MNXR1863.
- 2-Methylprop-2-enoyl-CoA + H2O => (S)-3-Hydroxyisobutyryl-CoA in the cytosol. 3-hydroxyacyl-CoA dehydratase (3-hydroxyisobutyryl-CoA) (EC 4.2.1.17), encoded by WP_002291977.1. MetaNetX MNXR32870.
- (S)-3-Hydroxyoctanoyl-CoA <=> H2O + trans-Oct-2-enoyl-CoA in the cytosol. 3-hydroxyacyl-CoA dehydratase (3-hydroxyoctanoyl-CoA) (EC 4.2.1.17), encoded by WP_002291977.1. MetaNetX MNXR1867.
- (S)-3-Hydroxydecanoyl-CoA <=> trans-Dec-2-enoyl-CoA + H2O in the cytosol. 3-hydroxyacyl-CoA dehydratase (3-hydroxydecanoyl-CoA) (EC 4.2.1.17), encoded by WP_002291977.1. MetaNetX MNXR1868.
- (S)-3-Hydroxydodecanoyl-CoA <=> trans-Dodec-2-enoyl-CoA + H2O in the cytosol. 3-hydroxyacyl-CoA dehydratase (3-hydroxydodecanoyl-CoA) (EC 4.2.1.17), encoded by WP_002291977.1. MetaNetX MNXR1869.
- (S)-3-Hydroxytetradecanoyl-CoA <=> H2O + trans-Tetradec-2-enoyl-CoA in the cytosol. 3-hydroxyacyl-CoA dehydratase (3-hydroxytetradecanoyl-CoA) (EC 4.2.1.17), encoded by WP_002291977.1. MetaNetX MNXR1870.
- (S)-3-Hydroxyhexadecanoyl-CoA <=> H2O + trans-Hexadec-2-enoyl-CoA in the cytosol. 3-hydroxyacyl-CoA dehydratase (3-hydroxyhexadecanoyl-CoA) (EC 4.2.1.17), encoded by WP_002291977.1. MetaNetX MNXR1871.
- 2-methylcrotonoyl-CoA(4-) + H2O <=> (2S,3S)-3-hydroxy-2-methylbutanoyl-CoA(4-) in the cytosol. 2-Methylprop-2-enoyl-CoA (2-Methylbut-2-enoyl-CoA) (EC 4.2.1.17), encoded by WP_002291977.1. MetaNetX MNXR1873.
- ATP + CoA + tetradecanoate (n-C14:0) => AMP + Diphosphate + Tetradecanoyl-CoA (n-C14:0CoA) in the cytosol. Fatty-Acid- Coenzyme A Ligase (Tetradecanoate) (EC 6.2.1.3), encoded by EFME980_RS12875.
- ATP + CoA + Hexadecanoate (n-C16:0) => AMP + Palmitoyl-CoA (n-C16:0CoA) + Diphosphate in the cytosol. C160 Fatty Acid Activation (EC 6.2.1.3), encoded by EFME980_RS12875.
- ATP + CoA + Hexadecenoate (n-C16:1) <=> AMP + Hexadecenoyl-CoA (n-C16:1CoA) + Diphosphate in the cytosol. Fatty-Acid- Coenzyme A Ligase (Hexadecenoate), encoded by EFME980_RS12875. MetaNetX MNXR99156.
- ATP + CoA + octadecanoate (n-C18:0) => AMP + Diphosphate + Stearoyl-CoA (n-C18:0CoA) in the cytosol. C180 Fatty Acid Activation (EC 6.2.1.3), encoded by EFME980_RS12875.
- ATP + CoA + octadecenoate (n-C18:1) => AMP + Octadecenoyl-CoA (n-C18:1CoA) + Diphosphate in the cytosol. C181 Fatty Acid Activation (EC 6.2.1.3), encoded by EFME980_RS12875.
- ATP + CoA + Fatty acid (Anteiso-C15:0) <=> fa4coa,Anteiso-C15:0 CoA Anteisopentadecanoyl-CoA + AMP + Diphosphate in the cytosol. fatty-acid--CoA ligase (ANTEISO15) (EC 6.2.1.3), encoded by EFME980_RS12875. MetaNetX MNXR27602.
- ATP + CoA + Fatty acid (Anteiso-C17:0) <=> fa12coa,Anteiso-C17:0 CoA Anteisoheptadecanoyl-CoA + AMP + Diphosphate in the cytosol. fatty-acid--CoA ligase (ANTEISO17) (EC 6.2.1.3), encoded by EFME980_RS12875. MetaNetX MNXR27605.
- ATP + CoA + Fatty acid (Iso-C14:0) <=> AMP + fa1coa,Iso-C14:0 CoA Isotetradecanoyl-CoA + Diphosphate in the cytosol. fatty-acid--CoA ligase (ISO14) (EC 6.2.1.3), encoded by EFME980_RS12875. MetaNetX MNXR27601.
- ATP + CoA + Fatty acid (Iso-C15:0) <=> AMP + fa3coa,Iso-C15:0 CoA Isopentadecanoyl-CoA + Diphosphate in the cytosol. fatty-acid--CoA ligase (ISO15) (EC 6.2.1.3), encoded by EFME980_RS12875. MetaNetX MNXR27603.
- ATP + CoA + Fatty acid (iso-C16:0) <=> AMP + fa6coa,Iso-C16:0 CoA Isohexadecanoyl-CoA + Diphosphate in the cytosol. fatty-acid--CoA ligase (ISO16) (EC 6.2.1.3), encoded by EFME980_RS12875. MetaNetX MNXR27604.
- ATP + CoA + Fatty acid (Iso-C17:0) <=> AMP + fa11coa, Iso-C17:0 CoA Isoheptadecanoyl-CoA + Diphosphate in the cytosol. fatty-acid--CoA ligase (ISO17) (EC 6.2.1.3), encoded by EFME980_RS12875. MetaNetX MNXR27606.
- Acetyl-ACP + H+ + Malonyl-[acyl-carrier protein] => acyl carrier protein + Acetoacetyl-ACP + CO2 in the cytosol. beta-ketoacyl-ACP synthase (EC 2.3.1.41), encoded by EFME980_RS07650 and EFME980_RS07630. MetaNetX MNXR83172.
- Acetoacetyl-ACP + H+ + NADPH <=> (3R)-3-Hydroxyacyl-[acyl-carrier protein] + NADP+ in the cytosol. 3-oxoacyl-[acyl-carrier-protein] reductase (n-C4:0) (EC 1.1.1.100), encoded by EFME980_RS06545 or EFME980_RS07645. MetaNetX MNXR74285.

Genes: EFME980_RS07645, EFME980_RS06545, EFME980_RS07630, EFME980_RS07650, EFME980_RS05620, WP_002291977.1, EFME980_RS12875